rc_C_griseus (natJimenez/eukaryo_methods): Reactions with no subsystem (part 2 of 9)
Organism: an organism or community that the file does not name
1450 reactions and 1250 genes.

158. 3-iodothyronamine deiodinase
   3-iodothyronamine + Donor-H2 => an oxidized electron carrier + thyronamine + iodide + H+  (system)
   Genes: EGV99748.1
   Evidence: PMID 18339710

159. 3,3',5'-triiodo-L-thyronine 3-deiodinase
   3,3',5'-triiodo-L-thyronine + Donor-H2 => an oxidized electron carrier + 3',5'-diiodothyronine + iodide + H+  (system)
   Genes: EGV99748.1
   Evidence: PMID 18821722

160. tRNA 2-thiouridylase, EC 2.8.1.14
   ATP + Donor-H2 + TUM1-S-sulfanylcysteine + tRNA-containing-5-taurinomethyluridine => AMP + an oxidized electron carrier + diphosphate + H+ + TUM1-L-cysteine + tRNA-with-5-taurinomethyl-2-thiouridine  (system)
   Genes: EGW00758.1 or EGW00759.1

161. isopentenyl-adenosine tRNA methylthiolase, EC 2.8.4.3
   6-Dimethylallyladenosine37-tRNAs + Donor-H2 + 2 S-adenosyl-L-methionine + Sulfurated-Sulfur-Acceptors => S-adenosyl-L-homocysteine + an oxidized electron carrier + 5'-deoxyadenosine + 2-methylsulfanyl-N6-dimethylallyladenosine37 in tRNA + L-methionine + 2 H+ + Unsulfurated-Sulfur-Acceptors  (system)
   Genes: EGW02739.1
   Rhea 37068

162. S-adenosyl-L-methionine:[RbcL]-L-lysine N6-methyltransferase, EC 2.1.1.127
   [Ribulose-1,5-bisphosphate carboxylase]-L-lysine + H+ + 3 S-adenosyl-L-methionine <=> 3 S-adenosyl-L-homocysteine + [Ribulose-1,5-bisphosphate carboxylase]-N6,N6,N6-trimethyl-L-lysine  (system)
   Genes: EGW10775.1
   Rhea 50999; KEGG R05179

163. S-adenosyl-L-methionine:tRNA(Phe) {7-[(3S)-3-amino-3-carboxypropyl]wyosine37-O}-methyltransferase, EC 2.1.1.290
   7-[(3S)-(3-Amino-3-carboxypropyl)]wyosine in tRNA(Phe) + S-adenosyl-L-methionine <=> S-adenosyl-L-homocysteine + 7-[(3S)-3-Amino-3-(methoxycarbonyl)propyl]wyosine in tRNA(Phe)  (system)
   Genes: EGW10990.1
   Rhea 36906; KEGG R10586

164. S-adenosyl-L-methionine:tRNA(Phe) {7-[(3S)-3-amino-3-(methoxycarbonyl)propyl]wyosine37-N}-methyltransferase (carbon dioxide-adding), EC 2.3.1.231
   7-[(3S)-3-Amino-3-(methoxycarbonyl)propyl]wyosine in tRNA(Phe) + CO2 + S-adenosyl-L-methionine <=> S-adenosyl-L-homocysteine + Wybutosine in tRNA(Phe)  (system)
   Genes: EGW10990.1
   Rhea 37122; KEGG R10587

165. tRNA (N6-L-threonylcarbamoyladenosine37):sulfur-donor,S-adenosyl-L-methionine C2-methylthiotransferase, EC 2.8.4.5
   Sulfur donor + N6-L-Threonylcarbamoyladenine in tRNA + 2 S-adenosyl-L-methionine <=> S-adenosyl-L-homocysteine + 2-Methylthio-N6-L-threonylcarbamoyladenine in tRNA + 5'-deoxyadenosine + L-methionine  (system)
   Genes: EGV99226.1
   KEGG R10649

166. [ribosomal protein S12]-L-aspartate:sulfur-donor,S-adenosyl-L-methionine C3-methylthiotransferase, EC 2.8.4.4
   Sulfur donor + [Ribosomal protein S12]-L-aspartate + 2 S-adenosyl-L-methionine <=> S-adenosyl-L-homocysteine + [Ribosomal protein S12]-3-methylthioaspartate + 5'-deoxyadenosine + L-methionine  (system)
   Genes: EGW02739.1
   Rhea 37090; KEGG R10652

167. S-adenosyl-L-methionine:[protein]-L-glutamine (N5-glutamine)-methyltransferase, EC 2.1.1.297, 2.1.1.298
   Protein glutamine + S-adenosyl-L-methionine <=> S-adenosyl-L-homocysteine + Protein N5-methyl-L-glutamine  (system)
   Genes: EGW08895.1
   Rhea 57455; KEGG R10806

168. S-adenosyl-L-methionine:5'-(N7-methyl 5'-triphosphoguanosine)-(2'-O-methyl-purine-ribonucleotide)-ribonucleotide-[mRNA] 2'-O-methyltransferase, EC 2.1.1.296
   m7G(5')pppRm-mRNA + S-adenosyl-L-methionine <=> S-adenosyl-L-homocysteine + 5'-(N7-Methyl 5'-triphosphoguanosine)-(2'-O-methyl-purine-ribonucleotide)-(2'-O-methyl-ribonucleotide)-[mRNA]  (system)
   Genes: EGW04123.1
   Rhea 53047; KEGG R10812

169. S-adenosyl-L-methionine:2-[(3S)-3-carboxy-3-aminopropyl]-L-histidine-[translation elongation factor 2] methyltransferase (diphthine methyl ester-[translation elongation factor 2]-forming), EC 2.1.1.314
   Peptide 2-(3-carboxy-3-aminopropyl)-L-histidine + 4 S-adenosyl-L-methionine <=> 4 S-adenosyl-L-homocysteine + Peptide diphthine methyl ester  (system)
   Genes: EGW12411.1
   KEGG R11165

170. S-adenosyl-L-methionine:[protein]-L-arginine N-methyltransferase, EC 2.1.1.319, 2.1.1.320, 2.1.1.321
   Protein-L-arginine + S-adenosyl-L-methionine <=> S-adenosyl-L-homocysteine + Protein N(omega)-methyl-L-arginine  (system)
   Genes: EGV98706.1 or EGV98025.1 or EGV98493.1 or EGW06988.1 or EGV98885.1 or EGW10879.1 or EGW10090.1 or EGW10089.1 or EGV92210.1
   Rhea 48103; KEGG R11216

171. S-adenosyl-L-methionine:[protein]-N(omega)-methyl-L-arginine N-methyltransferase ([protein]-N(omega),N(omega)-dimethyl-L-arginine-forming), EC 2.1.1.319
   Protein N(omega)-methyl-L-arginine + S-adenosyl-L-methionine <=> S-adenosyl-L-homocysteine + Protein N(omega),N(omega)-dimethyl-L-arginine  (system)
   Genes: EGV98025.1 or EGV98493.1 or EGW06988.1 or EGV98885.1 or EGW10879.1
   Rhea 48107; KEGG R11217

172. S-adenosyl-L-methionine:[protein]-N(omega)-methyl-L-arginine N-methyltransferase ([protein]-N(omega),N(omega)'-dimethyl-L-arginine-forming), EC 2.1.1.320
   Protein N(omega)-methyl-L-arginine + S-adenosyl-L-methionine <=> S-adenosyl-L-homocysteine + Protein N(omega),N(omega)'-dimethyl-L-arginine  (system)
   Genes: EGV98706.1 or EGV92210.1
   Rhea 48115; KEGG R11218

173. S-adenosyl-L-methionine:[protein]-L-arginine N-methyltransferase ([protein]-N(omega),N(omega)-dimethyl-L-arginine-forming), EC 2.1.1.319
   Protein-L-arginine + 2 S-adenosyl-L-methionine <=> 2 S-adenosyl-L-homocysteine + Protein N(omega),N(omega)-dimethyl-L-arginine  (system)
   Genes: EGV98025.1 or EGV98493.1 or EGW06988.1 or EGV98885.1 or EGW10879.1
   Rhea 48099; KEGG R11219

174. S-adenosyl-L-methionine:[protein]-L-arginine N-methyltransferase ([protein]-N(omega),N(omega)'-dimethyl-L-arginine-forming), EC 2.1.1.320
   Protein-L-arginine + 2 S-adenosyl-L-methionine <=> 2 S-adenosyl-L-homocysteine + Protein N(omega),N(omega)'-dimethyl-L-arginine  (system)
   Genes: EGV98706.1 or EGV92210.1
   Rhea 48111; KEGG R11220

175. S-adenosyl-L-methionine:norbaeocystin N,N-dimethyltransferase;, EC 2.1.1.345
   Norbaeocystin + 2 S-adenosyl-L-methionine <=> 2 S-adenosyl-L-homocysteine + Psilocybin  (system)
   Genes: EGW14216.1
   Rhea 55571; KEGG R11934

176. S-adenosyl-L-methionine:norbaeocystin N-methyltransferase, EC 2.1.1.345
   Norbaeocystin + S-adenosyl-L-methionine <=> S-adenosyl-L-homocysteine + Baeocystin  (system)
   Genes: EGW14216.1
   Rhea 55575; KEGG R11935

177. S-adenosyl-L-methionine:baeocystin N-methyltransferase, EC 2.1.1.345
   Baeocystin + S-adenosyl-L-methionine <=> S-adenosyl-L-homocysteine + Psilocybin  (system)
   Genes: EGW14216.1
   Rhea 55579; KEGG R11936

178. S-adenosyl-L-methionine:adenine in mRNA methyltransferase, EC 2.1.1.348
   Adenine in mRNA + S-adenosyl-L-methionine <=> S-adenosyl-L-homocysteine + N6-Methyladenine in mRNA  (system)
   Genes: EGW08432.1
   Rhea 55587; KEGG R12011

179. [lipoyl-carrier protein E2]-N6-(octanoyl)-L-lysine:[Fe-S] cluster scaffold protein carrying a [4Fe-4S]2+ cluster sulfurtransferase, EC 2.8.1.8
   2 Reduced [2Fe-2S] ferredoxin + [Fe-S] cluster scaffold protein carrying a [4Fe-4S]2+ cluster + [Lipoyl-carrier protein E2]-N6-octanoyl-L-lysine + 8 H+ + 2 S-adenosyl-L-methionine <=> Enzyme N6-(dihydrolipoyl)lysine + 2 Oxidized [2Fe-2S] ferredoxin + [Fe-S] cluster scaffold protein + 2 5'-deoxyadenosine + 4 Fe2+ + 2 hydrogen sulfide + 2 L-methionine  (system)
   Genes: EGW14108.1
   KEGG R12423

180. [glycine cleavage system H]-N6-octanoyl-L-lysine:[Fe-S] cluster scaffold protein carrying a [4Fe-4S]2+ cluster sulfurtransferase, EC 2.8.1.8
   2 Reduced [2Fe-2S] ferredoxin + [Fe-S] cluster scaffold protein carrying a [4Fe-4S]2+ cluster + [Glycine cleavage system H]-N6-octanoyl-L-lysine + 8 H+ + 2 S-adenosyl-L-methionine <=> Dihydrolipoylprotein + 2 Oxidized [2Fe-2S] ferredoxin + [Fe-S] cluster scaffold protein + 2 5'-deoxyadenosine + 4 Fe2+ + 2 hydrogen sulfide + 2 L-methionine  (system)
   Genes: EGW14108.1
   KEGG R12424

181. Fe2+:H+ symporter
   <=> Fe2+ + H+  (system)
   Genes: EGW10510.1 or EGW11891.1

182. Fe-coproporphyrin-III ferro-lyase (coproporphyrin-III-forming), EC 4.99.1.9
   Fe-coproporphyrin III + 2 H+ <=> coproporphyrin III + Fe2+  (system)
   Genes: EGV99627.1
   Rhea 49575; KEGG R11329

183. sulfide-glutathione quinone oxidoreductase, EC 1.8.5.8
   ETR-Quinones + glutathione + hydrogen sulfide => S-sulfanylglutathione + ETR-Quinols  (system)
   Genes: EGV93660.1

184. thiosulfate sulfurtransferase, EC 2.8.1.1
   S-sulfanylglutathione + H+ + sulfite => glutathione + thiosulfate  (system)
   Genes: EGW12741.1

185. alkylcobalamin reductase (dealkylating), EC 2.5.1.151
   CPD-20938 + CblC + glutathione => CPD-20939 + Cob-I-alamin-CblC + H+  (system)
   Genes: EGV94594.1

186. glutathione transferase;glutathione S-transferase;1-chloro-2,4-dinitrobenzene glutathione S-transferase, EC 2.5.1.18
   1-chloro-2,4-dinitrobenzene + glutathione => chloride + H+ + 2,4-dinitrophenyl-S-glutathione  (system)
   Genes: EGV96904.1 or EGW13749.1 or EGW13751.1
   Rhea 51223

187. Cystic fibrosis transmembrane conductance regulator, EC 5.6.1.6
   ATP + H2O <=> ADP + chloride + H+ + phosphate  (system)
   Genes: EGW11486.1

188. glutathione-specific gamma-glutamylcyclotransferase, EC 4.3.2.7
   glutathione => 5-oxo-L-proline + L-cysteinylglycine  (system)
   Genes: EGV92046.1 or EGV92980.1

189. N-(4-oxoglutaryl)-L-cysteinylglycine amidohydrolase, EC 3.5.1.128
   N-(4-Oxoglutaryl)-L-cysteinylglycine + H2O <=> 2-oxoglutarate + L-cysteinylglycine  (system)
   Genes: EGW08555.1
   Rhea 54535; KEGG R12024

190. [histone H3]-N6,N6,N6-trimethyl-L-lysine-9 demethylase, EC 1.14.11.66
   2 2-oxoglutarate + Histone-H3-K9m3 + 2 oxygen => 2 CO2 + 2 formaldehyde + Histone-H3-K9m1 + 2 succinate  (system)

191. [histone H3]-N6-methyl-L-lysine-9 demethylase
   2-oxoglutarate + Histone-H3-K9m1 + oxygen => CO2 + formaldehyde + Histone-H3-K9 + succinate  (system)
   Genes: EGV95578.1 or EGV98778.1 or EGW02327.1 or EGW02328.1

192. [histone-H3]-lysine-9 N-methyltransferase, EC 2.1.1.355
   Histone-H3-K9 + 3 S-adenosyl-L-methionine => 3 S-adenosyl-L-homocysteine + Histone-H3-K9m3 + 3 H+  (system)
   Genes: EGV94813.1 or EGV95267.1 or EGV95449.1 or EGW02299.1 or EGW06108.1 or EGW07293.1

193. succinyl-CoA-glutarate CoA-transferase, EC 2.8.3.13
   glutarate + succinyl-CoA <=> glutaryl-CoA + succinate  (system)
   Genes: EGV97360.1
   Evidence: PMID 1610380

194. 2-oxoglutaryl-CoA-glutarate CoA-transferase
   2-oxoglutaryl-CoA + glutarate <=> 2-oxoglutarate + glutaryl-CoA  (system)
   Genes: EGV97360.1
   Evidence: PMID 28373563, 23893049

195. glutaryl-CoA:electron-transfer flavoprotein 2,3-oxidoreductase, EC 1.3.8.6
   Electron-transferring flavoprotein + glutaryl-CoA <=> Reduced electron-transferring flavoprotein + (E)-glutaconyl-CoA  (system)
   Genes: EGW00611.1
   Rhea 20592; KEGG R10074

196. [histone H4]-N6-methyl-L-lysine-20 demethylase
   2-oxoglutarate + Histone-H4-K20m1 + oxygen => CO2 + formaldehyde + Histone-H4-K20 + succinate  (system)
   Genes: EGV98778.1 or EGW02327.1 or EGW02328.1

197. [histone-H4]-lysine-20 N-methyltransferase, EC 2.1.1.361
   Histone-H4-K20 + S-adenosyl-L-methionine => S-adenosyl-L-homocysteine + Histone-H4-K20m1 + H+  (system)
   Genes: EGV98871.1 or EGW14948.1

198. [histone-H4]-lysine-20 N-methyltransferase, EC 2.1.1.362
   Histone-H4-K20m1 + S-adenosyl-L-methionine => S-adenosyl-L-homocysteine + Histone-H4-K20m2 + H+  (system)
   Genes: EGW07498.1 or EGW14043.1

199. 5-methylcytosine in DNA,2-oxoglutarate:oxygen oxidoreductase, EC 1.14.11.80
   2-oxoglutarate + 5-Methylcytosine in DNA + oxygen <=> 5-Hydroxymethylcytosine in DNA + CO2 + succinate  (system)
   Genes: EGW09958.1 or EGV93794.1 or EGV93793.1
   Rhea 52639; KEGG R11030

200. tRNAPhe (7-(3-amino-3-carboxypropyl)wyosine37-C2)-hydroxylase, EC 1.14.11.42
   2-oxoglutarate + oxygen + yW-72 => CO2 + OHyWstar-tRNA + succinate  (system)
   Genes: EGV92171.1
   Rhea 37900

201. [histone H3]-N6,N6,N6-trimethyl-L-lysine-4 demethylase, EC 1.14.11.67
   3 2-oxoglutarate + Histone-H3-K4m3 + 3 oxygen => 3 CO2 + 3 formaldehyde + Histone-H3-K4 + 3 succinate  (system)
   Genes: EGW02161.1 or EGW02336.1 or EGW09388.1

202. Histone-lysine N-methyltransferase SETD7
   Histone-H3-K4 + S-adenosyl-L-methionine => S-adenosyl-L-homocysteine + Histone-H3-K4m1 + H+  (system)
   Genes: EGW07015.1

203. [histone-H3]-lysine-4 N-methyltransferase;histone-lysine N-methyltransferase, EC 2.1.1.354
   Histone-H3-K4 + 3 S-adenosyl-L-methionine => 3 S-adenosyl-L-homocysteine + Histone-H3-K4m3 + 3 H+  (system)

204. [histone H3]-N6,N6,N6-trimethyl-L-lysine-4 demethylase
   2-oxoglutarate + Histone-H3-K4m3 + oxygen => CO2 + formaldehyde + Histone-H3-K4m2 + succinate  (system)
   Genes: EGW03235.1 or EGW07461.1 or EGW13816.1

205. [histone H3] N6,N6-dimethyl-L-lysine-9 demethylase;[histone H3]-N6,N6-dimethyl-L-lysine-9 demethylase, EC 1.14.11.65
   2 2-oxoglutarate + Histone-H3-K9m2 + 2 oxygen => 2 CO2 + 2 formaldehyde + Histone-H3-K9 + 2 succinate  (system)
   Genes: EGW03670.1 or EGW06692.1

206. [protein]-Nomega,Nomega-dimethyl-L-arginine demethylase
   2 2-oxoglutarate + 2 oxygen + Protein-N-omega-dimethyl-arginine => 2 CO2 + 2 formaldehyde + Protein-L-Arginines + 2 succinate  (system)
   Genes: EGV93879.1 or EGW02336.1 or EGW03670.1 or EGW08116.1

207. peptidylarginine deiminase, EC 3.5.3.15
   Protein-L-Arginines + H2O => ammonium + PROTEIN-L-CITRULLINE  (system)
   Genes: EGV98983.1 or EGW12396.1 or EGW12397.1 or EGW12398.1 or EGW14173.1 or EGW15213.1
   Rhea 18090; KEGG R02621

208. [protein]-L-arginine 3-hydroxylase
   2-oxoglutarate + oxygen + Protein-L-Arginines => CO2 + Protein-3-Hydroxy-L-Arginines + succinate  (system)
   Genes: EGW08313.1

209. [protein]-arginine omega-N-methyltransferase;type III protein arginine methyltransferase, EC 2.1.1.321
   Protein-L-Arginines + S-adenosyl-L-methionine => S-adenosyl-L-homocysteine + H+ + Protein-N-omega-methyl-arginine  (system)
   Genes: EGW06988.1 or EGW10089.1 or EGW10090.1
   Rhea 48101

210. [protein]-omega-NG-methyl-arginine N'-methyltransferase
   Protein-N-omega-methyl-arginine + S-adenosyl-L-methionine => S-adenosyl-L-homocysteine + H+ + Protein-N-Nprime-omega-dimethyl-arginine  (system)
   Genes: EGV98706.1

211. [protein]-Nomega,N'omega-dimethyl-L-arginine demethylase
   2 2-oxoglutarate + 2 oxygen + Protein-N-Nprime-omega-dimethyl-arginine => 2 CO2 + 2 formaldehyde + Protein-L-Arginines + 2 succinate  (system)
   Genes: EGW02336.1 or EGW03670.1 or EGW08116.1

212. type II protein arginine methyltransferase, EC 2.1.1.320
   Protein-L-Arginines + 2 S-adenosyl-L-methionine => 2 S-adenosyl-L-homocysteine + 2 H+ + Protein-N-Nprime-omega-dimethyl-arginine  (system)
   Genes: EGV92210.1

213. type I protein arginine methyltransferase, EC 2.1.1.319
   Protein-L-Arginines + 2 S-adenosyl-L-methionine => 2 S-adenosyl-L-homocysteine + 2 H+ + Protein-N-omega-dimethyl-arginine  (system)
   Genes: EGV96181.1 or EGV98025.1 or EGV98493.1 or EGV98885.1 or EGW10879.1

214. 3-methyl-branched 2,3,4-saturated fatty acyl-CoA hydroxylase;3-methyl-branched 2,3,4-saturated fatty acyl-CoA 2-hydroxylase
   2-oxoglutarate + 3-Methyl-Saturated-Fatty-Acyl-CoA + oxygen => 2-OH-3-Methyl-Saturated-Fatty-Acyl-CoA + CO2 + succinate  (system)
   Genes: EGV95439.1
   Evidence: PMID 21683154

215. 2-hydroxy-3-methyl-branched 2,3,4-saturated fatty acyl-CoA lyase
   2-OH-3-Methyl-Saturated-Fatty-Acyl-CoA => 2-Me-Branched-234-Sat-FALD + formyl-CoA  (system)
   Genes: EGV95477.1
   Evidence: PMID 21683154
   Rhea 25378

216. 2-methyl branched fatty aldehyde dehydrogenase, EC 1.2.1.3
   2-Me-Branched-234-Sat-FALD + NAD+ + H2O => 2-Me-Branched-234-Sat-FA + NADH + 2 H+  (system)
   Genes: EGW01285.1 or EGW01286.1 or EGW12364.1

217. 2-methyl branched fatty acid-CoA ligase, EC 6.2.1.3
   2-Me-Branched-234-Sat-FA + ATP + CoA => 2-Me-Branched-234-Sat-Fatty-Acyl-CoA + AMP + diphosphate  (system)
   Genes: EGV98135.1 or EGW04996.1 or EGW06764.1

218. (S)-2-aminobutanoate aminotransferase
   2-oxoglutarate + (S)-2-aminobutanoate <=> 2-oxobutanoate + L-glutamate  (system)
   Genes: EGV94637.1

219. 2-oxobutanoate dehydrogenase, EC 1.2.1.25
   2-oxobutanoate + CoA + NAD+ => CO2 + NADH + propanoyl-CoA  (system)
   Genes: EGV93120.1 or EGV96423.1
   Evidence: PMID 3718468
   Rhea 33224

220. beta-3-methylmalate synthase
   glyoxylate + propanoyl-CoA + H2O => CoA + (2R,3S)-3-methylmalate + H+  (system)
   Genes: EGW09364.1
   Evidence: PMID 24334609

221. propanoyl-CoA oxidase, EC 1.3.3.6
   oxygen + propanoyl-CoA => acryloyl-CoA + hydrogen peroxide  (system)
   Genes: EGV91599.1 or EGW04673.1 or EGW11202.1 or EGW04964.1
   Evidence: PMID 24497638

222. propanoyl-CoA:enzyme N6-(dihydrolipoyl)lysine S-propanoyltransferase, EC 2.3.1.168
   Enzyme N6-(dihydrolipoyl)lysine + propanoyl-CoA <=> Enzyme N6-(S-propyldihydrolipoyl)lysine + CoA  (system)
   Genes: EGW05081.1
   KEGG R10998

223. R10997, EC 1.2.4.4
   Enzyme N6-(lipoyl)lysine + 2-(alpha-Hydroxypropyl)thiamine diphosphate <=> Enzyme N6-(S-propyldihydrolipoyl)lysine + thiamine diphosphate  (system)
   Genes: EGV94949.1 or EGV95045.1
   KEGG R10997

224. RXN-14037
   (S)-2-acetolactate + thiamine diphosphate <=> 2-(alpha-hydroxyethyl)thiamine diphosphate + pyruvate  (system)
   Genes: EGV95477.1
   Rhea 24808; KEGG R04672

225. tRNA-4-demethylwyosine synthase, EC 4.1.3.44
   pyruvate + S-adenosyl-L-methionine + tRNAPhe-Containing-N1-Methylguanine-37 => CO2 + 5'-deoxyadenosine + L-methionine + H2O + tRNAPhe-Containing-4-demethylwyosine-37  (system)
   Genes: EGW14801.1
   Rhea 36348

226. 2-oxo-4-methylthiobutanoate-glutamine aminotransferase;2-oxo-4-methylthiobutanoate aminotransferase, EC 2.6.1.117
   4-(methylsulfanyl)-2-oxobutanoate + L-glutamine <=> 2-oxoglutaramate + L-methionine  (system)
   Genes: EGW14165.1

227. glutamine-phenylpyruvate transaminase, EC 2.6.1.64
   L-glutamine + 3-phenyl-2-oxopropanoate <=> 2-oxoglutaramate + L-phenylalanine  (system)
   Genes: EGW14165.1
   Rhea 17596; KEGG R01375

228. phenylalanine hydroxylase;phenylalanine 4-monooxygenase, EC 1.14.16.1
   5678-TETRAHYDROPTERIDINE + oxygen + L-phenylalanine => 4a-Hydroxytetrahydroopteridines + L-tyrosine  (system)
   Genes: EGV93305.1 or EGW08476.1
   Rhea 20273; KEGG R07211

229. pterin-4-alpha-carbinolamine dehydratase;pterin-4alpha-carbinolamine dehydratase, EC 4.2.1.96
   4a-Hydroxytetrahydroopteridines => 67-DIHYDROPTERIDINE + H2O  (system)
   Genes: EGV93763.1

230. RXN-17130, EC 1.4.3.2
   oxygen + L-phenylalanine + H2O => ammonia + hydrogen peroxide + 3-phenyl-2-oxopropanoate + H+  (system)
   Genes: EGW08146.1 or EGW15000.1 or EGW13431.1

231. methioninemdashtRNA ligase, EC 6.1.1.10
   ATP + Initiation-tRNAmet + L-methionine => AMP + L-methionyl-tRNAfmet + diphosphate  (system)
   Genes: EGW02275.1

232. pyruvate:[dihydrolipoyllysine-residue acetyltransferase]-lipoyllysine 2-oxidoreductase;pyruvate dehydrogenase;pyruvate dehydrogenase (lipoamide), EC 1.2.4.1
   H+ + pyruvate + Pyruvate-dehydrogenase-lipoate => CO2 + Pyruvate-dehydrogenase-acetylDHlipoyl  (system)
   Genes: EGV92982.1 or EGV98459.1 or EGW01974.1
   KEGG R01699

233. 2.6.1.40-RXN
   (R)-3-amino-2-methylpropanoate + pyruvate <=> (S)-methylmalonate-semialdehyde + L-alanine  (system)
   Genes: EGV92311.1
   Rhea 18396; KEGG R02050

234. L-alanine:2-oxobutanoate aminotransferase, EC 2.6.1.44
   2-oxobutanoate + L-alanine <=> (S)-2-aminobutanoate + pyruvate  (system)
   Genes: EGV92311.1
   KEGG R10992

235. RXN-18432, EC 1.1.99.40
   pyruvate + (R)-2-hydroxyglutarate <=> 2-oxoglutarate + (R)-lactate  (system)
   Genes: EGV95339.1
   Rhea 51611

236. [histone H3]-N6,N6,N6-trimethyl-L-lysine-36 demethylase, EC 1.14.11.69
   2 2-oxoglutarate + Histone-H3-K36m3 + 2 oxygen => 2 CO2 + 2 formaldehyde + Histone-H3-K36m1 + 2 succinate  (system)
   Genes: EGV93720.1 or EGV95463.1 or EGV95464.1 or EGW03030.1 or EGW03613.1 or EGW06186.1 or EGW06348.1 or EGW08116.1 or EGW09355.1

237. procollagen-lysine 5-dioxygenase, EC 1.14.11.4
   2-oxoglutarate + oxygen + PROCOLLAGEN-L-LYSINE => CO2 + PROCOLLAGEN-5-HYDROXY-L-LYSINE + succinate  (system)
   Genes: EGW01863.1 or EGW10258.1 or EGW12963.1
   Rhea 16570

238. hypoxia-inducible factor-proline dioxygenase, EC 1.14.11.29
   2-oxoglutarate + HIF-alpha-subunit-L-Proline + oxygen => CO2 + HIF-alpha-subunit-4-OH-Proline + succinate  (system)
   Genes: EGW01197.1 or EGW03347.1 or EGW14931.1
   Rhea 48401

239. oxoglutarate dehydrogenase;2-oxoglutarate decarboxylase, EC 1.2.4.2
   2-oxoglutarate + Oxo-glutarate-dehydrogenase-lipoyl + H+ => CO2 + Oxo-glutarate-dehydro-suc-DH-lipoyl  (system)
   Genes: EGW08634.1
   Rhea 12189

240. hypoxia-inducible factor-asparagine dioxygenase, EC 1.14.11.30
   2-oxoglutarate + HIF-alpha-subunit-L-asparagines + oxygen => CO2 + HIF-alpha-subunit-3S-OH-ASN + succinate  (system)
   Genes: EGW03881.1

241. prolyl 4-hydroxylase, EC 1.14.11.2
   2-oxoglutarate + oxygen + PROCOLLAGEN-L-PROLINE => CO2 + CPD-6321 + succinate  (system)
   Genes: EGV93182.1 or EGV97206.1 or EGW08815.1 or EGW10304.1
   Rhea 18946; KEGG R03219

242. [histone H3]-N6,N6,N6-trimethyl-L-lysine-27 demethylase, EC 1.14.11.68
   2 2-oxoglutarate + Histone-H3-K27m3 + 2 oxygen => 2 CO2 + 2 formaldehyde + Histone-H3-K27m1 + 2 succinate  (system)
   Genes: EGV92642.1 or EGV93879.1

243. peptidyl-lysine 3-dioxygenase, EC 1.14.11.63
   2-oxoglutarate + oxygen + Protein-L-lysine => CO2 + Protein-3S-hydroxy-L-lysine + succinate  (system)
   Genes: EGV97253.1

244. [histone H3]-N6,N6-dimethyl-L-lysine-9 demethylase
   2-oxoglutarate + Histone-H3-K9m2 + oxygen => CO2 + formaldehyde + Histone-H3-K9m1 + succinate  (system)
   Genes: EGV98778.1 or EGW02327.1 or EGW02328.1

245. [histone H3]-N6,N6-dimethyl-L-lysine-36 demethylase, EC 1.14.11.27
   2 2-oxoglutarate + Histone-H3-K36m2 + 2 oxygen => 2 CO2 + 2 formaldehyde + Histone-H3-K36 + 2 succinate  (system)
   Genes: EGW03235.1 or EGW07461.1 or EGW12393.1 or EGW12394.1 or EGW13816.1
   Rhea 42033; KEGG R10056

246. [histone-H3]-lysine-36 N-methyltransferase, EC 2.1.1.357
   Histone-H3-K36 + 2 S-adenosyl-L-methionine => 2 S-adenosyl-L-homocysteine + Histone-H3-K36m2 + 2 H+  (system)
   Genes: EGV92031.1 or EGV92563.1 or EGV94670.1 or EGV94673.1 or EGV96485.1 or EGW00396.1

247. [histone-H3]-lysine-36 N-methyltransferase, EC 2.1.1.358
   Histone-H3-K36m2 + S-adenosyl-L-methionine => S-adenosyl-L-homocysteine + Histone-H3-K36m3 + H+  (system)
   Genes: EGV92157.1

248. erythro-4-hydroxyl-L-glutamate aminotransferase;4-hydroxyglutamate transaminase, EC 2.6.1.23
   2-oxoglutarate + erythro-4-hydroxy-L-glutamate <=> (4R)-4-hydroxy-2-oxoglutarate + L-glutamate  (system)
   Genes: EGW01755.1 or EGV99305.1 or EGV94637.1
   KEGG R03266

249. glutamyl-tRNAGln synthetase, EC 6.1.1.24
   ATP + GLN-tRNAs + L-glutamate => AMP + L-glutamyl-tRNAGln + diphosphate  (system)
   Genes: EGV94183.1

250. ribosomal protein S6 modification
   ATP + L-glutamate + alpha-N-Peptidyl-LGlutamate => ADP + CPD0-2471 + H+ + phosphate  (system)
   Genes: EGV97113.1

251. guadinomine polyketide synthase
   Aminomalonyl-PCP + L-glutamate + Guanidinoacetyl-PKS + 2 malonyl-CoA + 8 NADPH + 10 H+ => 2-oxoglutarate + CO2 + 2 CoA + Loaded-GdnH + 8 NADP+ + 5 H2O + holo-Seryl-Carrier-Proteins  (system)
   Genes: EGW08075.1

252. 2-oxoglutarate:[dihydrolipoyllysine-residue succinyltransferase]-lipoyllysine 2-oxidoreductase (decarboxylating, acceptor-succinylating), EC 1.2.4.2
   2-oxoglutarate + Enzyme N6-(lipoyl)lysine <=> [Dihydrolipoyllysine-residue succinyltransferase] S-succinyldihydrolipoyllysine + CO2  (system)
   Genes: EGW08634.1
   KEGG R01700

253. L-glutamate:H+ symporter
   <=> L-glutamate + 2 H+  (system)
   Genes: EGV91747.1 or EGV94211.1 or EGV95471.1 or EGV97558.1 or EGW01240.1 or EGW07658.1

254. gamma-glutamylisopropylamide synthetase
   ATP + L-glutamate + isopropylamine => ADP + gamma-glutamyl-isopropylamide + H+ + phosphate  (system)
   Genes: EGW03903.1
   Rhea 21049

255. 2-Acetolactate pyruvate-lyase (carboxylating), EC 2.2.1.6
   2-Acetolactate + thiamine diphosphate <=> 2-(alpha-Hydroxyethyl)thiamine diphosphate + pyruvate  (system)
   Genes: EGV95477.1
   KEGG R03050

256. (S)-2-Aceto-2-hydroxybutanoate pyruvate-lyase (carboxylating), EC 2.2.1.6
   2-oxobutanoate + 2-(alpha-Hydroxyethyl)thiamine diphosphate <=> (S)-2-aceto-2-hydroxybutanoate + thiamine diphosphate  (system)
   Genes: EGV95477.1
   Rhea 33694; KEGG R04673

257. R10996, EC 1.2.4.4
   2-oxobutanoate + thiamine diphosphate <=> 2-(alpha-Hydroxypropyl)thiamine diphosphate + CO2  (system)
   Genes: EGV94949.1 or EGV95045.1
   KEGG R10996

258. ADP:thiamin-diphosphate phosphotransferase, EC 2.7.4.3
   ADP + thiamine diphosphate <=> AMP + thiamine triphosphate  (system)
   Genes: EGV93588.1 or EGW02660.1 or EGV93745.1 or EGW00095.1 or EGW03477.1
   KEGG R11319

259. L-cysteine-S-conjugate thiol-lyase (deaminating; 2-aminoprop-2-enoate-forming), EC 4.4.1.13
   L-Cysteine-S-conjugate + H2O <=> ammonia + Thiol + pyruvate  (system)
   Genes: EGW14165.1 or EGW08750.1
   KEGG R12188

260. aceneuramate pyruvate-lyase (N-acetyl-D-mannosamine-forming), EC 4.1.3.3
   Aceneuramate <=> N-acetyl-beta-D-mannosamine + pyruvate  (system)
   Genes: EGW08711.1
   KEGG R12768

261. 2-iminopropanoate aminohydrolase, EC 3.5.99.10, 4.1.99.1, 4.1.99.2, 4.3.1.17
   2-iminopropanoate + H2O <=> ammonia + pyruvate  (system)
   Rhea 40674; KEGG R11099

262. L-cysteine:sulfur-acceptor sulfurtransferase, EC 2.8.1.7
   [Protein]-L-cysteine + L-cysteine <=> [Protein]-S-sulfanyl-L-cysteine + L-alanine  (system)
   Genes: EGW02782.1 or EGW14501.1
   Rhea 43895; KEGG R11528

263. L-cysteine:molybdenum cofactor sulfurtransferase, EC 2.8.1.9
   Reduced acceptor + Molybdoenzyme molybdenum cofactor + L-cysteine + H+ <=> Acceptor + Thio-molybdenum cofactor + L-alanine + H2O  (system)
   Genes: EGV93538.1
   Rhea 42639; KEGG R11583

264. R11865, EC 4.4.1.36
   Reduced acceptor + 2-(Hydroxysulfanyl)hercynine <=> Acceptor + ergothioneine + H2O  (system)
   Rhea 52787; KEGG R11865

265. Selenocystathionine Lysteine-lyase (deaminating), EC 4.4.1.1
   L-selenocystathionine + H2O <=> 2-oxobutanoate + ammonia + L-selenocysteine  (system)
   Genes: EGW06584.1
   Rhea 31154; KEGG R04930

266. 2-Aminobut-2-enoate aminohydrolase (spontaneous)
   2-Aminobut-2-enoate + H2O <=> 2-oxobutanoate + ammonia  (system)
   KEGG R08637

267. 2-iminobutanoate aminohydrolase, EC 3.5.99.10, 4.3.1.19
   2-Iminobutanoate + H2O <=> 2-oxobutanoate + ammonia  (system)
   Rhea 39978; KEGG R11098

268. arsenate reductase;cytoplasmic arsenate reductase, EC 1.20.4.1
   arsenate + glutathione + H+ + Red-Glutaredoxins => arsenite + Grx-GSH-dithiol + H2O  (system)
   Genes: EGV96904.1 or EGW13749.1 or EGW13751.1
   KEGG R05747

269. diffusion of arsenite
   <=> arsenite  (system)
   Genes: EGV98118.1 or EGV99896.1 or EGW05992.1

270. Painter reaction
   4 glutathione + 2 H+ + selenite => selenodiglutathione + glutathione disulfide + 3 H2O  (system)
   Rhea 34904

271. glutathione:NAD+ oxidoreductase, EC 1.8.1.7
   2 glutathione + NAD+ <=> NADH + glutathione disulfide + H+  (system)
   Genes: EGV98435.1
   KEGG R00094

272. sulfide:glutathione,quinone oxidoreductase, EC 1.8.5.8
   Quinone + glutathione + hydrogen sulfide <=> Hydroquinone (C15603) + S-sulfanylglutathione  (system)
   Genes: EGV93660.1
   Rhea 55159; KEGG R11929

273. glutathione:12(S)-HPETE oxidoreductase, EC 1.11.1.12
   (12S)-HPETE + 2 glutathione => 12(S)-HETE + glutathione disulfide + H2O  (system)
   Genes: EGV99484.1
   KEGG R13043

274. R11736, EC 1.14.14.45
   1-(1H-indol-3-yl)-2-aci-nitroethane + glutathione <=> S-[(E)-N-Hydroxy(indol-3-yl)acetimidoyl]-L-glutathione + H2O  (system)
   Rhea 52191; KEGG R11736

275. R11739, EC 1.14.14.45
   1-aci-Nitro-2-phenylethane + glutathione <=> S-[(Z)-N-Hydroxy(phenyl)acetimidoyl]-L-glutathione + H2O  (system)
   Rhea 52203; KEGG R11739

276. R11947, EC 1.13.11.18
   S-Sulfinatoglutathione + H2O <=> glutathione + sulfurous acid  (system)
   Rhea 28658; KEGG R11947

277. [glycine cleavage system H]-N6-[(R)-dihydrolipoyl]-L-lysine:[Lipoyl-carrier protein E2]-L-lysine dihydrolipoyltransferase
   Dihydrolipoylprotein + Lipoyl-carrier protein E2 <=> Enzyme N6-(dihydrolipoyl)lysine + Glycine cleavage system H  (system)
   Genes: EGW10904.1
   KEGG R12432

278. octanoyl-[acp]:Glycine-cleavage-system-H N-octanoyltransferase, EC 2.3.1.181
   Octanoyl-[acp] + Glycine cleavage system H <=> Acyl-carrier protein + [Glycine cleavage system H]-N6-octanoyl-L-lysine  (system)
   Genes: EGV96042.1
   KEGG R12428

279. octanoyl-[acp]:lipoyl-carrier-protein-E2 N-octanoyltransferase, EC 2.3.1.181
   Octanoyl-[acp] + Lipoyl-carrier protein E2 <=> Acyl-carrier protein + [Lipoyl-carrier protein E2]-N6-octanoyl-L-lysine  (system)
   Genes: EGW10904.1
   KEGG R12427

280. S-sulfanyl-[cysteine desulfurase]:[acceptor protein cysteine] sulfurtransferase;[cysteine desulfurase]-S-sulfanylcysteine:[acceptor protein]-cysteine sulfurtransferase
   L-Cysteine-Desulfurase-persulfide + Unsulfurated-Sulfur-Acceptors <=> Cysteine-Desulfurase-L-cysteine + Sulfurated-Sulfur-Acceptors  (system)
   Genes: EGW10939.1
   Evidence: PMID 12714048
   Rhea 43891; KEGG R11529

281. lipoyl synthase, EC 2.8.1.8
   2 Reduced-2Fe-2S-Ferredoxins + 2 S-adenosyl-L-methionine + 2 Sulfurated-Sulfur-Acceptors + a-pyruvate-dehydrogenase-E2-protein-Nsup => 2 5'-deoxyadenosine + 2 L-methionine + 2 Oxidized-2Fe-2S-Ferredoxins + Pyruvate-dehydrogenase-lipoate + 2 Unsulfurated-Sulfur-Acceptors  (system)
   Genes: EGW14108.1
   Evidence: PMID 23960015

282. L-cysteine desulfurase;cysteine desulfurtrase, EC 2.8.1.7
   L-cysteine + Unsulfurated-Sulfur-Acceptors => L-alanine + Sulfurated-Sulfur-Acceptors  (system)
   Genes: EGW02782.1 or EGW10939.1 or EGW14501.1
   Rhea 43893

283. lipoyl synthase, EC 2.8.1.8
   Octanoylated-Gcv-H + 2 Reduced-2Fe-2S-Ferredoxins + 2 S-adenosyl-L-methionine + 2 Sulfurated-Sulfur-Acceptors => 2 5'-deoxyadenosine + 2 L-methionine + 2 Oxidized-2Fe-2S-Ferredoxins + PROTEIN-LIPOYLLYSINE + 2 Unsulfurated-Sulfur-Acceptors  (system)
   Genes: EGW14108.1
   Evidence: PMID 23960015

284. dihydrolipoyl dehydrogenase;lipoamide dehydrogenase;dihydrolipoamide dehydrogenase;H-Gcv-protein-(dihydrolipoyl)lysine:NAD+ oxidoreductase, EC 1.8.1.4
   DIHYDROLIPOYL-GCVH + NAD+ <=> NADH + PROTEIN-LIPOYLLYSINE + H+  (system)
   Genes: EGV93120.1 or EGV96423.1
   Evidence: PMID 13767908, 13471525, 16746974, 10966480

285. lipoyl synthase, EC 2.8.1.8
   2 Reduced-2Fe-2S-Ferredoxins + 2 S-adenosyl-L-methionine + 2 Sulfurated-Sulfur-Acceptors + a-2-oxoglutarate-dehydrogenase-E2-protei => 2 5'-deoxyadenosine + 2 L-methionine + 2 Oxidized-2Fe-2S-Ferredoxins + Oxo-glutarate-dehydrogenase-lipoyl + 2 Unsulfurated-Sulfur-Acceptors  (system)
   Genes: EGW14108.1
   Evidence: PMID 23960015

286. dihydrolipoate dehydrogenase;dihydrolipoyltranssuccinylase N6-(dihydrolipoyl)lysine:NAD+ oxidoreductase;dihydrolipoamide dehydrogenase;dihydrolipoyl dehydrogenase, EC 1.8.1.4
   NAD+ + Oxo-glutarate-dehydrogenase-DH-lipoyl <=> NADH + Oxo-glutarate-dehydrogenase-lipoyl + H+  (system)
   Genes: EGV93120.1 or EGV96423.1
   Evidence: PMID 13767908, 13471525, 16746974, 10966480

287. 15R-HETE synthase
   arachidonate + Donor-H2 + oxygen => an oxidized electron carrier + (15R)-hydroxyicosapentaenoate + H2O  (system)
   Genes: EGV99554.1

288. (15R)-hydroxyicosapentaenoate 5-lipoxygenase, EC 1.13.11.34
   (15R)-hydroxyicosapentaenoate + oxygen => (5S,6E,8Z,11Z,13E,15R)-5-hydroperoxy-15-hydroxyicosa-6,8,11,13-tetraenoate  (system)
   Genes: EGV93801.1 or EGV93872.1 or EGV93873.1
   Evidence: PMID 9112289

289. (15R)-hydroxyarachidonate 5-lipoxygenase, EC 1.13.11.34
   (5S,6E,8Z,11Z,13E,15R)-5-hydroperoxy-15-hydroxyicosa-6,8,11,13-tetraenoate => (7E,9E,11Z,13E,15R)-(5S,6S)-5,6-epoxyicosa-15-hydroxy-7,9,11,13-tetraenoate + H2O  (system)
   Genes: EGV93801.1 or EGV93872.1 or EGV93873.1
   Evidence: PMID 9112289

290. leukotriene A4 15-lipoxygenase
   leukotriene A4 + Donor-H2 + oxygen => an oxidized electron carrier + (5S,7E,9E,11Z,13E,15S)-15-hydroperoxy-5-hydroxyicosa-7,9,11,13-tetraenoate  (system)
   Genes: EGV93924.1

291. deoxyhypusine hydroxylase, EC 1.14.99.29
   CPD-9973 + Donor-H2 + oxygen => an oxidized electron carrier + EIF5A-HYPUSINE + H2O  (system)
   Genes: EGW03117.1
   Rhea 14102; KEGG R04437

292. 3,5-diiodothyronine 5-deiodinase, EC 1.21.99.3
   3,5-diiodothyronine + Donor-H2 => an oxidized electron carrier + 3-monoiodothyronine + iodide + H+  (system)
   Genes: EGV99748.1
   Evidence: PMID 18821722

293. arachidonate 8,9 epoxidase
   arachidonate + oxygen + Red-NADPH-Hemoprotein-Reductases => 8,9-epoxyarachidonate + Ox-NADPH-Hemoprotein-Reductases + H2O  (system)

294. arachidonate 14,15 epoxidase
   arachidonate + oxygen + Red-NADPH-Hemoprotein-Reductases => 14,15-epoxyarachidonate + Ox-NADPH-Hemoprotein-Reductases + H2O  (system)

295. arachidonate 5,6 epoxidase
   arachidonate + oxygen + Red-NADPH-Hemoprotein-Reductases => 5,6-epoxyarachidonate + Ox-NADPH-Hemoprotein-Reductases + H2O  (system)

296. diffusion of glycerol
   <=> glycerol  (system)
   Genes: EGV98118.1 or EGV99896.1 or EGW05992.1
   Rhea 29675

297. 2-acylglycerol acylhydrolase, EC 3.1.1.23
   2-Acylglycerol + H2O <=> Fatty acid + glycerol  (system)
   Genes: EGV92986.1 or EGW06871.1
   KEGG R01352

298. R08372
   1-(1-hydroxyalkyl)-sn-glycerol <=> Aldehyde + glycerol  (system)
   Rhea 36262; KEGG R08372

299. RXN-13197, EC 2.7.1.151
   2 ATP + D-myo-inositol (1,4,5)-trisphosphate => 2 ADP + D-myo-inositol 1,3,4,5,6-pentakisphosphate + 2 H+  (system)
   Genes: EGV92249.1
   Rhea 32362; KEGG R10065

300. diphosphoinositol tetrakisphosphate phosphohydrolase, EC 3.6.1.52
   DIPHOSPHO-1D-MYO-INOSITOL-TETRAKISPHOSPH + H2O <=> D-myo-inositol 1,3,4,5,6-pentakisphosphate + H+ + phosphate  (system)
   Genes: EGW01519.1 or EGW06761.1

301. inositol-1,3,4,5,6-pentakisphosphate 3-phosphatase
   D-myo-inositol 1,3,4,5,6-pentakisphosphate + H2O => D-myo-inositol (1,4,5,6)-tetrakisphosphate + phosphate  (system)
   Genes: EGW01190.1

302. inositol-1,4,5,6-tetrakisphosphate 6-phosphatase
   D-myo-inositol (1,4,5,6)-tetrakisphosphate + H2O => D-myo-inositol (1,4,5)-trisphosphate + phosphate  (system)
   Genes: EGW01190.1

303. myo-inositol-1,3,4,5,6-pentakisphosphate 1-phosphatase
   D-myo-inositol 1,3,4,5,6-pentakisphosphate + H2O => D-myo-inositol (3,4,5,6)-tetrakisphosphate + phosphate  (system)
   Genes: EGW13393.1

304. inositol-1,3,4,5,6-pentakisphosphate kinase
   ATP + D-myo-inositol 1,3,4,5,6-pentakisphosphate => ADP + DIPHOSPHO-1D-MYO-INOSITOL-TETRAKISPHOSPH  (system)
   Genes: EGV92249.1